Mus musculus (SchroederLabWSU/ecMMU1868-TPS): Transport, golgi apparatus
Organism: Mus musculus
188 reactions and 13 genes.

1. ADP/ATP Transporter, Golgi (ATPtg)
   Adenosine Diphosphate [Golgi] + Adenosine Triphosphate [cytoplasm] → Adenosine Diphosphate [cytoplasm] + Adenosine Triphosphate [Golgi]

2. CO2 Golgi transport (CO2tg)
   Carbon Dioxide [cytoplasm] → Carbon Dioxide [Golgi]

3. CO2 Golgi transport (reversible) (CO2tg_REV)
   Carbon Dioxide [Golgi] → Carbon Dioxide [cytoplasm]

4. CoA transport in Golgi via diffusion (COAtg)
   Coenzyme A [cytoplasm] → Coenzyme A [Golgi]

5. CoA transport in Golgi via diffusion (reversible) (COAtg_REV)
   Coenzyme A [Golgi] → Coenzyme A [cytoplasm]

6. Diacylglycerol Golgi Export (DAG_HStg)
   Diglyceride [Golgi] → Diglyceride [cytoplasm]

7. Dihydroceramide Transport, Golgi Apparatus (DHCRMtg)
   Dihydroceramide [cytoplasm] → Dihydroceramide [Golgi]

8. Transport of Gd1A (GD1Atg)
   N-Acetylneuraminosyl-D-Galactosyl-N-Acetyl-D-Galactosaminyl-(N-Acetylneuraminosyl)-D-Galactosyl-D-Glucosylceramide Dianion [Golgi] → N-Acetylneuraminosyl-D-Galactosyl-N-Acetyl-D-Galactosaminyl-(N-Acetylneuraminosyl)-D-Galactosyl-D-Glucosylceramide Dianion [cytoplasm]

9. H2O transport, Golgi apparatus (H2Otg)
   Water [cytoplasm] → Water [Golgi]

10. H2O transport, Golgi apparatus (reversible) (H2Otg_REV)
   Water [Golgi] → Water [cytoplasm]

11. HMR 4955 (HMR_4955)
   Disialyl-T Antigen [Golgi] → Disialyl-T Antigen [cytoplasm]

12. HMR 7182 (HMR_7182)
   (Gal)1 (GalNAc)1 (GlcNAc)1 (Ser/Thr)1 [Golgi] → (Gal)1 (GalNAc)1 (GlcNAc)1 (Ser/Thr)1 [extracellular]

13. HMR 7330 (HMR_7330)
   (GlcNAc)7 (Man)3 (Asn)1 [Golgi] → (GlcNAc)7 (Man)3 (Asn)1 [extracellular]

14. HMR 7437 (HMR_7437)
   Sialyl-Tn Antigen [Golgi] → Sialyl-Tn Antigen [cytoplasm]

15. HMR 9665 (HMR_9665)
   Adenosine Monophosphate [Golgi] → Adenosine Monophosphate [cytoplasm]

16. HMR 9665 (reversible) (HMR_9665_REV)
   Adenosine Monophosphate [cytoplasm] → Adenosine Monophosphate [Golgi]

17. Proton transport, Golgi (Htg)
   Proton [Golgi] → Proton [cytoplasm]

18. Proton transport, Golgi (reversible) (Htg_REV)
   Proton [cytoplasm] → Proton [Golgi]

19. Sodium proton antiporter (H:NA is 1:1) (NAt3_1g_EXP_1)
   Proton [Golgi] + Sodium [cytoplasm] + 2.39835 prot_Q8BLV3 [cytoplasm] → Proton [cytoplasm] + Sodium [Golgi]
   Genes: Slc9a7

20. Sodium proton antiporter (H:NA is 1:1) (NAt3_1g_EXP_2)
   Proton [Golgi] + Sodium [cytoplasm] + 1.82778 prot_A2A464 [cytoplasm] → Proton [cytoplasm] + Sodium [Golgi]
   Genes: Slc9a8

21. Sodium proton antiporter (H:NA is 1:1) (reversible) (NAt3_1g_REV_EXP_1)
   Proton [cytoplasm] + Sodium [Golgi] + 2.39835 prot_Q8BLV3 [cytoplasm] → Proton [Golgi] + Sodium [cytoplasm]
   Genes: Slc9a7

22. Sodium proton antiporter (H:NA is 1:1) (reversible) (NAt3_1g_REV_EXP_2)
   Proton [cytoplasm] + Sodium [Golgi] + 1.82778 prot_A2A464 [cytoplasm] → Proton [Golgi] + Sodium [cytoplasm]
   Genes: Slc9a8

23. Adenosine 3',5'-bisphosphate Golgi transport (PAPtg)
   Adenosine 3,5-Bismonophosphate [Golgi] → Adenosine 3,5-Bismonophosphate [cytoplasm]

24. Phytoceramide Transport, Golgi Apparatus (PHCRMtg)
   Phytoceramide [cytoplasm] → Phytoceramide [Golgi]

25. Phytosphingosine Transport, from Golgi to Cytosol (Flippase?) (PHSPHINGStg)
   Phytosphingosine [Golgi] → Phytosphingosine [cytoplasm]

26. Phosphate transport, Golgi apparatus (PItg)
   Orthophosphate [Golgi] → Orthophosphate [cytoplasm]

27. Xyl-L-Ser (protein) transport from endoplasmic reticulum to Golgi apparatus (XSERtg)
   Xyl-L-Ser (Protein) [endoplasmic_reticulum] → Xyl-L-Ser (Protein) [Golgi]

28. Acgagbside hs intracellular transport (ACGAGBSIDEtg)
   Alpha-GalNac-Globoside [cytoplasm] → Alpha-GalNac-Globoside [Golgi]

29. Acgagbside hs intracellular transport (reversible) (ACGAGBSIDEtg_REV)
   Alpha-GalNac-Globoside [Golgi] → Alpha-GalNac-Globoside [cytoplasm]

30. Blood group intracellular transport (ACGALFUCGALACGALFUC12GAL14ACGLCGALGLUSIDEtg)
   Type Iiia Glycolipid [Golgi] → Type Iiia Glycolipid [cytoplasm]

31. Blood group intracellular transport (reversible) (ACGALFUCGALACGALFUC12GAL14ACGLCGALGLUSIDEtg_REV)
   Type Iiia Glycolipid [cytoplasm] → Type Iiia Glycolipid [Golgi]

32. Blood group intracellular transport (ACGALFUCGALACGALFUCGALACGLCGAL14ACGLCGALGLUSIDEtg)
   Type Iiiab [Golgi] → Type Iiiab [cytoplasm]

33. Blood group intracellular transport (reversible) (ACGALFUCGALACGALFUCGALACGLCGAL14ACGLCGALGLUSIDEtg_REV)
   Type Iiiab [cytoplasm] → Type Iiiab [Golgi]

34. N-acetyl-galactosamine intracellular transport (ACGALtlg)
   N-Acetyl-D-Galactosamine [Golgi] → N-Acetyl-D-Galactosamine [cytoplasm]

35. N-acetyl-galactosamine intracellular transport (reversible) (ACGALtlg_REV)
   N-Acetyl-D-Galactosamine [cytoplasm] → N-Acetyl-D-Galactosamine [Golgi]

36. Acgbgbside hs intracellular transport (ACGBGBSIDEtg)
   Beta-GalNac-Globoside [cytoplasm] → Beta-GalNac-Globoside [Golgi]

37. Acgbgbside hs intracellular transport (reversible) (ACGBGBSIDEtg_REV)
   Beta-GalNac-Globoside [Golgi] → Beta-GalNac-Globoside [cytoplasm]

38. Acn13acngalgbside hs intracellular transport (ACN13ACNGALGBSIDEtg)
   Sialyl-(1,3)-Sialyl-(2,6)-Galactosylgloboside [cytoplasm] → Sialyl-(1,3)-Sialyl-(2,6)-Galactosylgloboside [Golgi]

39. Acn13acngalgbside hs intracellular transport (reversible) (ACN13ACNGALGBSIDEtg_REV)
   Sialyl-(1,3)-Sialyl-(2,6)-Galactosylgloboside [Golgi] → Sialyl-(1,3)-Sialyl-(2,6)-Galactosylgloboside [cytoplasm]

40. Acn23acngalgbside intracellular transport (ACN23ACNGALGBSIDEtg)
   Salyl-(2,3)-Sialyl-(2,6)-Galactosylgloboside [cytoplasm] → Salyl-(2,3)-Sialyl-(2,6)-Galactosylgloboside [Golgi]

41. Acn23acngalgbside intracellular transport (reversible) (ACN23ACNGALGBSIDEtg_REV)
   Salyl-(2,3)-Sialyl-(2,6)-Galactosylgloboside [Golgi] → Salyl-(2,3)-Sialyl-(2,6)-Galactosylgloboside [cytoplasm]

42. Blood group intracellular transport (ACNACNGAL14ACGLCGALGLUSIDEtg)
   3',8'-LD1 [Golgi] → 3',8'-LD1 [cytoplasm]

43. Blood group intracellular transport (reversible) (ACNACNGAL14ACGLCGALGLUSIDEtg_REV)
   3',8'-LD1 [cytoplasm] → 3',8'-LD1 [Golgi]

44. Acnacngalgbside hs intracellular transport (ACNACNGALGBSIDEtg)
   Disialyl-Galactosylgloboside [cytoplasm] → Disialyl-Galactosylgloboside [Golgi]

45. Acnacngalgbside hs intracellular transport (reversible) (ACNACNGALGBSIDEtg_REV)
   Disialyl-Galactosylgloboside [Golgi] → Disialyl-Galactosylgloboside [cytoplasm]

46. Blood group intracellular transport (ACNGALACGLCGAL14ACGLCGALGLUSIDEtg)
   Vi3Neuac-Nlc6Cer [Golgi] → Vi3Neuac-Nlc6Cer [cytoplasm]

47. Blood group intracellular transport (reversible) (ACNGALACGLCGAL14ACGLCGALGLUSIDEtg_REV)
   Vi3Neuac-Nlc6Cer [cytoplasm] → Vi3Neuac-Nlc6Cer [Golgi]

48. Acetate transport, Golgi apparatus (ACtg)
   Acetate [cytoplasm] → Acetate [Golgi]

49. Acetate transport, Golgi apparatus (reversible) (ACtg_REV)
   Acetate [Golgi] → Acetate [cytoplasm]

50. Ceramide transport protein (CERT1gt)
   N-Acylsphingosine [cytoplasm] + 5.77136 prot_Q9EQG9 [cytoplasm] → N-Acylsphingosine [Golgi]
   Genes: Cert1

51. Ceramide transport protein (reversible) (CERT1gt_REV)
   N-Acylsphingosine [Golgi] + 5.77136 prot_Q9EQG9 [cytoplasm] → N-Acylsphingosine [cytoplasm]
   Genes: Cert1

52. Ceramide transport protein (CERT2gt)
   D-Glucosyl-N-Acylsphingosine [cytoplasm] + 2.12419 prot_Q9EQG9 [cytoplasm] → D-Glucosyl-N-Acylsphingosine [Golgi]
   Genes: Cert1

53. Ceramide transport protein (reversible) (CERT2gt_REV)
   D-Glucosyl-N-Acylsphingosine [Golgi] + 2.12419 prot_Q9EQG9 [cytoplasm] → D-Glucosyl-N-Acylsphingosine [cytoplasm]
   Genes: Cert1

54. Choline phosphate intracellular transport (CHOLPtg)
   Choline Phosphate [cytoplasm] → Choline Phosphate [Golgi]

55. Choline phosphate intracellular transport (reversible) (CHOLPtg_REV)
   Choline Phosphate [Golgi] → Choline Phosphate [cytoplasm]

56. Choline intracellular transport (CHOLtg)
   Choline [Golgi] → Choline [cytoplasm]

57. Choline intracellular transport (reversible) (CHOLtg_REV)
   Choline [cytoplasm] → Choline [Golgi]

58. Cholesterol efflux (ATP depedent), golgi (CHSTEROLtg)
   Adenosine Triphosphate [cytoplasm] + Cholesterol [Golgi] + Water [cytoplasm] + 136.45 prot_Q8BPY1 [cytoplasm] → Adenosine Diphosphate [cytoplasm] + Cholesterol [cytoplasm] + Proton [cytoplasm] + Orthophosphate [cytoplasm]
   Genes: Abca1

59. HMR 1916 (HMR_1916_EXP_1)
   Cholesterol [cytoplasm] + 301.932 prot_A0A087WNQ4 [cytoplasm] → Cholesterol [Golgi]
   Genes: Hdlbp

60. HMR 1916 (reversible) (HMR_1916_REV_EXP_1)
   Cholesterol [Golgi] + 301.932 prot_A0A087WNQ4 [cytoplasm] → Cholesterol [cytoplasm]
   Genes: Hdlbp

61. HMR 1916 (HMR_1916_EXP_2)
   Cholesterol [cytoplasm] + 5.04721 prot_O35604 [cytoplasm] → Cholesterol [Golgi]
   Genes: Npc1

62. HMR 1916 (reversible) (HMR_1916_REV_EXP_2)
   Cholesterol [Golgi] + 5.04721 prot_O35604 [cytoplasm] → Cholesterol [cytoplasm]
   Genes: Npc1

63. CMP-Sia Golgi transport via CMP antiport (CMPACNAtg)
   Cytidine 5'-Monophosphate [Golgi] + Cytidine-5'-Monophosphate-N-Acetyl-Beta-Neuraminate [cytoplasm] + 3.78182 prot_Q61420 [cytoplasm] → Cytidine 5'-Monophosphate [cytoplasm] + Cytidine-5'-Monophosphate-N-Acetyl-Beta-Neuraminate [Golgi]
   Genes: Slc35a1

64. CMP-Sia Golgi transport via CMP antiport (reversible) (CMPACNAtg_REV)
   Cytidine 5'-Monophosphate [cytoplasm] + Cytidine-5'-Monophosphate-N-Acetyl-Beta-Neuraminate [Golgi] + 3.78182 prot_Q61420 [cytoplasm] → Cytidine 5'-Monophosphate [Golgi] + Cytidine-5'-Monophosphate-N-Acetyl-Beta-Neuraminate [cytoplasm]
   Genes: Slc35a1

65. Digalsgalside hs intracellular transport (DIGALSGALSIDEtg)
   Digalactosylceramidesulfate [cytoplasm] → Digalactosylceramidesulfate [Golgi]

66. Digalsgalside hs intracellular transport (reversible) (DIGALSGALSIDEtg_REV)
   Digalactosylceramidesulfate [Golgi] → Digalactosylceramidesulfate [cytoplasm]

67. Digalside hs intracellular transport (DIGALSIDEtg)
   Digalactosylceramide [cytoplasm] → Digalactosylceramide [Golgi]

68. Digalside hs intracellular transport (reversible) (DIGALSIDEtg_REV)
   Digalactosylceramide [Golgi] → Digalactosylceramide [cytoplasm]

69. F1alpha transport (from golgi to lysosome) (F1Atg)
   F1Alpha [Golgi] → F1Alpha [lysosome]

70. F1alpha transport (from golgi to lysosome) (reversible) (F1Atg_REV)
   F1Alpha [lysosome] → F1Alpha [Golgi]

71. Blood group intracellular transport (FUC13GALACGLCGAL14ACGLCGALGLUSIDEtg)
   Iii3Fuc-Nlc6Cer [Golgi] → Iii3Fuc-Nlc6Cer [cytoplasm]

72. Blood group intracellular transport (reversible) (FUC13GALACGLCGAL14ACGLCGALGLUSIDEtg_REV)
   Iii3Fuc-Nlc6Cer [cytoplasm] → Iii3Fuc-Nlc6Cer [Golgi]

73. Blood group intracellular transport (FUC14GALACGLCGALGLUSIDEtg)
   Lea Glycolipid [Golgi] → Lea Glycolipid [cytoplasm]

74. Blood group intracellular transport (reversible) (FUC14GALACGLCGALGLUSIDEtg_REV)
   Lea Glycolipid [cytoplasm] → Lea Glycolipid [Golgi]

75. Blood group intracellular transport (FUCACGALFUCGALACGLCGALGLUSIDEtg)
   (Gal)2 (GalNac)1 (Glc)1 (GlcNac)1 (LFuc)2 (Cer)1 [Golgi] → (Gal)2 (GalNac)1 (Glc)1 (GlcNac)1 (LFuc)2 (Cer)1 [cytoplasm]

76. Blood group intracellular transport (reversible) (FUCACGALFUCGALACGLCGALGLUSIDEtg_REV)
   (Gal)2 (GalNac)1 (Glc)1 (GlcNac)1 (LFuc)2 (Cer)1 [cytoplasm] → (Gal)2 (GalNac)1 (Glc)1 (GlcNac)1 (LFuc)2 (Cer)1 [Golgi]

77. Blood group intracellular transport (FUCACNGAL14ACGLCGALGLUSIDEtg)
   Iv3-A-Neuac,Iii3-A-Fuc-Nlc4Cer [Golgi] → Iv3-A-Neuac,Iii3-A-Fuc-Nlc4Cer [cytoplasm]

78. Blood group intracellular transport (reversible) (FUCACNGAL14ACGLCGALGLUSIDEtg_REV)
   Iv3-A-Neuac,Iii3-A-Fuc-Nlc4Cer [cytoplasm] → Iv3-A-Neuac,Iii3-A-Fuc-Nlc4Cer [Golgi]

79. Blood group intracellular transport (FUCACNGALACGLCGALGLUSIDEtg)
   Iv3-A-Neu5Ac,Iii4-A-Fuc-Lc4Cer [Golgi] → Iv3-A-Neu5Ac,Iii4-A-Fuc-Lc4Cer [cytoplasm]

80. Blood group intracellular transport (reversible) (FUCACNGALACGLCGALGLUSIDEtg_REV)
   Iv3-A-Neu5Ac,Iii4-A-Fuc-Lc4Cer [cytoplasm] → Iv3-A-Neu5Ac,Iii4-A-Fuc-Lc4Cer [Golgi]

81. Blood group intracellular transport (FUCFUC12GAL14ACGLCGALGLUSIDEtg)
   Ley Glycolipid [Golgi] → Ley Glycolipid [cytoplasm]

82. Blood group intracellular transport (reversible) (FUCFUC12GAL14ACGLCGALGLUSIDEtg_REV)
   Ley Glycolipid [cytoplasm] → Ley Glycolipid [Golgi]

83. Blood group intracellular transport (FUCFUC132GALACGLCGAL14ACGLCGALGLUSIDEtg)
   V3Fuc,Iii3Fuc-Nlc6Cer [Golgi] → V3Fuc,Iii3Fuc-Nlc6Cer [cytoplasm]

84. Blood group intracellular transport (reversible) (FUCFUC132GALACGLCGAL14ACGLCGALGLUSIDEtg_REV)
   V3Fuc,Iii3Fuc-Nlc6Cer [cytoplasm] → V3Fuc,Iii3Fuc-Nlc6Cer [Golgi]

85. Blood group intracellular transport (FUCFUCFUCGALACGLC13GALACGLCGAL14ACGLCGALGLUSIDEtg)
   (Gal)4 (Glc)1 (GlcNac)3 (LFuc)3 (Cer)1 [Golgi] → (Gal)4 (Glc)1 (GlcNac)3 (LFuc)3 (Cer)1 [cytoplasm]

86. Blood group intracellular transport (reversible) (FUCFUCFUCGALACGLC13GALACGLCGAL14ACGLCGALGLUSIDEtg_REV)
   (Gal)4 (Glc)1 (GlcNac)3 (LFuc)3 (Cer)1 [cytoplasm] → (Gal)4 (Glc)1 (GlcNac)3 (LFuc)3 (Cer)1 [Golgi]

87. Blood group intracellular transport (FUCFUCFUCGALACGLCGAL14ACGLCGALGLUSIDEtg)
   (Gal)3 (Glc)1 (GlcNac)2 (LFuc)3 (Cer)1 [Golgi] → (Gal)3 (Glc)1 (GlcNac)2 (LFuc)3 (Cer)1 [cytoplasm]

88. Blood group intracellular transport (reversible) (FUCFUCFUCGALACGLCGAL14ACGLCGALGLUSIDEtg_REV)
   (Gal)3 (Glc)1 (GlcNac)2 (LFuc)3 (Cer)1 [cytoplasm] → (Gal)3 (Glc)1 (GlcNac)2 (LFuc)3 (Cer)1 [Golgi]

89. Blood group intracellular transport (FUCFUCGALACGLCGALGLUSIDEtg)
   Leb Glycolipid [Golgi] → Leb Glycolipid [cytoplasm]

90. Blood group intracellular transport (reversible) (FUCFUCGALACGLCGALGLUSIDEtg_REV)
   Leb Glycolipid [cytoplasm] → Leb Glycolipid [Golgi]

91. Blood group intracellular transport (FUCGAL14ACGLCGALGLUSIDEtg)
   Lacto-N-Fucopentaosyl Iii Ceramide [Golgi] → Lacto-N-Fucopentaosyl Iii Ceramide [cytoplasm]

92. Blood group intracellular transport (reversible) (FUCGAL14ACGLCGALGLUSIDEtg_REV)
   Lacto-N-Fucopentaosyl Iii Ceramide [cytoplasm] → Lacto-N-Fucopentaosyl Iii Ceramide [Golgi]

93. Blood group intracellular transport (FUCGALFUCGALACGLCGALGLUSIDEtg)
   (Gal)3 (Glc)1 (GlcNac)1 (LFuc)2 (Cer)1 [Golgi] → (Gal)3 (Glc)1 (GlcNac)1 (LFuc)2 (Cer)1 [cytoplasm]

94. Blood group intracellular transport (reversible) (FUCGALFUCGALACGLCGALGLUSIDEtg_REV)
   (Gal)3 (Glc)1 (GlcNac)1 (LFuc)2 (Cer)1 [cytoplasm] → (Gal)3 (Glc)1 (GlcNac)1 (LFuc)2 (Cer)1 [Golgi]

95. Fucgalgbside hs intracellular transport (FUCGALGBSIDEtg)
   Fucosyl Galactosylgloboside [cytoplasm] → Fucosyl Galactosylgloboside [Golgi]

96. Fucgalgbside hs intracellular transport (reversible) (FUCGALGBSIDEtg_REV)
   Fucosyl Galactosylgloboside [Golgi] → Fucosyl Galactosylgloboside [cytoplasm]

97. Galacglcgalgbside hs intracellular transport (GALACGLCGALGBSIDEtg)
   Gal-GlcNac-Gal Globoside [cytoplasm] → Gal-GlcNac-Gal Globoside [Golgi]

98. Galacglcgalgbside hs intracellular transport (reversible) (GALACGLCGALGBSIDEtg_REV)
   Gal-GlcNac-Gal Globoside [Golgi] → Gal-GlcNac-Gal Globoside [cytoplasm]

99. Blood group intracellular transport (GALFUC12GAL14ACGLCGALGLUSIDEtg)
   (Gal)3 (Glc)1 (GlcNac)1 (LFuc)1 (Cer)1 [Golgi] → (Gal)3 (Glc)1 (GlcNac)1 (LFuc)1 (Cer)1 [cytoplasm]

100. Blood group intracellular transport (reversible) (GALFUC12GAL14ACGLCGALGLUSIDEtg_REV)
   (Gal)3 (Glc)1 (GlcNac)1 (LFuc)1 (Cer)1 [cytoplasm] → (Gal)3 (Glc)1 (GlcNac)1 (LFuc)1 (Cer)1 [Golgi]

101. Blood group intracellular transport (GALFUCGALACGLCGAL14ACGLCGALGLUSIDEtg)
   (Gal)4 (Glc)1 (GlcNac)2 (LFuc)1 (Cer)1 [Golgi] → (Gal)4 (Glc)1 (GlcNac)2 (LFuc)1 (Cer)1 [cytoplasm]

102. Blood group intracellular transport (reversible) (GALFUCGALACGLCGAL14ACGLCGALGLUSIDEtg_REV)
   (Gal)4 (Glc)1 (GlcNac)2 (LFuc)1 (Cer)1 [cytoplasm] → (Gal)4 (Glc)1 (GlcNac)2 (LFuc)1 (Cer)1 [Golgi]

103. Blood group intracellular transport (GALGALFUCFUCGALACGLCGALACGLCGAL14ACGLCGALGLUSIDEtg)
   (Gal)6 (Glc)1 (GlcNac)3 (LFuc)2 (Cer)1 [Golgi] → (Gal)6 (Glc)1 (GlcNac)3 (LFuc)2 (Cer)1 [cytoplasm]

104. Blood group intracellular transport (reversible) (GALGALFUCFUCGALACGLCGALACGLCGAL14ACGLCGALGLUSIDEtg_REV)
   (Gal)6 (Glc)1 (GlcNac)3 (LFuc)2 (Cer)1 [cytoplasm] → (Gal)6 (Glc)1 (GlcNac)3 (LFuc)2 (Cer)1 [Golgi]

105. Galgalgalthcrm hs intracellular transport (GALGALGALTHCRMtg)
   Gal-Gal-Gal-Gal-Gal-Glc-Cer [cytoplasm] → Gal-Gal-Gal-Gal-Gal-Glc-Cer [Golgi]

106. Galgalgalthcrm hs intracellular transport (reversible) (GALGALGALTHCRMtg_REV)
   Gal-Gal-Gal-Gal-Gal-Glc-Cer [Golgi] → Gal-Gal-Gal-Gal-Gal-Glc-Cer [cytoplasm]

107. Galgluside hs intracellular transport (GALGLUSIDEtg)
   Galactosyl Glucosyl Ceramide [cytoplasm] → Galactosyl Glucosyl Ceramide [Golgi]

108. Galgluside hs intracellular transport (reversible) (GALGLUSIDEtg_REV)
   Galactosyl Glucosyl Ceramide [Golgi] → Galactosyl Glucosyl Ceramide [cytoplasm]

109. Galactocerebroside intracellular transport (GALSIDEtg)
   D-Galactosyl-N-Acylsphingosine [cytoplasm] → D-Galactosyl-N-Acylsphingosine [Golgi]

110. Galactocerebroside intracellular transport (reversible) (GALSIDEtg_REV)
   D-Galactosyl-N-Acylsphingosine [Golgi] → D-Galactosyl-N-Acylsphingosine [cytoplasm]

111. Gd1b2 hs intracellular transport (GD1B2tg)
   Gd1Beta [cytoplasm] → Gd1Beta [Golgi]

112. Gd1b2 hs intracellular transport (reversible) (GD1B2tg_REV)
   Gd1Beta [Golgi] → Gd1Beta [cytoplasm]

113. Gd1c hs  intracellular transport (GD1Ctg)
   Gd1C [cytoplasm] → Gd1C [Golgi]

114. Gd1c hs  intracellular transport (reversible) (GD1Ctg_REV)
   Gd1C [Golgi] → Gd1C [cytoplasm]

115. GDPFuc Golgi transport via CMP antiport (GDPFUCtg)
   Guanosine-5'-Diphosphate-L-Fucose [cytoplasm] + Guanosine-5'-Monophosphate [Golgi] + 0.337494 prot_Q8BYD4 [cytoplasm] → Guanosine-5'-Diphosphate-L-Fucose [Golgi] + Guanosine-5'-Monophosphate [cytoplasm]
   Genes: Slc35c1

116. GDPFuc Golgi transport via CMP antiport (reversible) (GDPFUCtg_REV)
   Guanosine-5'-Diphosphate-L-Fucose [Golgi] + Guanosine-5'-Monophosphate [cytoplasm] + 0.337494 prot_Q8BYD4 [cytoplasm] → Guanosine-5'-Diphosphate-L-Fucose [cytoplasm] + Guanosine-5'-Monophosphate [Golgi]
   Genes: Slc35c1

117. GMP transport (Golgi) (reversible) (GMPtg_REV)
   Guanosine-5'-Monophosphate [Golgi] → Guanosine-5'-Monophosphate [cytoplasm]

118. GMP transport (Golgi) (GMPtg)
   Guanosine-5'-Monophosphate [cytoplasm] → Guanosine-5'-Monophosphate [Golgi]

119. GDP intracellular transport (GDPtg)
   Guanosine-5'-Diphosphate [cytoplasm] → Guanosine-5'-Diphosphate [Golgi]

120. GDP intracellular transport (reversible) (GDPtg_REV)
   Guanosine-5'-Diphosphate [Golgi] → Guanosine-5'-Diphosphate [cytoplasm]

121. Glucose transport, Golgi apparatus (GLCtg)
   D-Glucose [cytoplasm] + 24.9264 prot_Q8BTM5 [cytoplasm] → D-Glucose [Golgi]
   Genes: Slc2a1

122. Glucose transport, Golgi apparatus (reversible) (GLCtg_REV)
   D-Glucose [Golgi] + 24.9264 prot_Q8BTM5 [cytoplasm] → D-Glucose [cytoplasm]
   Genes: Slc2a1

123. Transport of gncore  1, Golgi Apparatus (GNCORE1t)
   GlcNac-Alpha-1,4-Core 1 [Golgi] → GlcNac-Alpha-1,4-Core 1 [cytoplasm]

124. Transport of gncore  1, Golgi Apparatus (reversible) (GNCORE1t_REV)
   GlcNac-Alpha-1,4-Core 1 [cytoplasm] → GlcNac-Alpha-1,4-Core 1 [Golgi]

125. Transport of gncore  2, Golgi Apparatus (GNCORE2t)
   GlcNac-Alpha-1,4-Core 2 [Golgi] → GlcNac-Alpha-1,4-Core 2 [cytoplasm]

126. Transport of gncore  2, Golgi Apparatus (reversible) (GNCORE2t_REV)
   GlcNac-Alpha-1,4-Core 2 [cytoplasm] → GlcNac-Alpha-1,4-Core 2 [Golgi]

127. Gp1calpha hs intracellular transport (GP1CALPHAtg)
   Gp1C Alpha [cytoplasm] → Gp1C Alpha [Golgi]

128. Gp1calpha hs intracellular transport (reversible) (GP1CALPHAtg_REV)
   Gp1C Alpha [Golgi] → Gp1C Alpha [cytoplasm]

129. Gp1c hs intracellular transport (GP1Ctg)
   Gp1C [cytoplasm] → Gp1C [Golgi]

130. Gp1c hs intracellular transport (reversible) (GP1Ctg_REV)
   Gp1C [Golgi] → Gp1C [cytoplasm]

131. Gq1balpha hs intracellular transport (GQ1BALPHAtg)
   Gq1Balpha [cytoplasm] → Gq1Balpha [Golgi]

132. Gq1balpha hs intracellular transport (reversible) (GQ1BALPHAtg_REV)
   Gq1Balpha [Golgi] → Gq1Balpha [cytoplasm]

133. Gq1b hs intracellular transport (GQ1Btg)
   Gq1B [cytoplasm] → Gq1B [Golgi]

134. Gq1b hs intracellular transport (reversible) (GQ1Btg_REV)
   Gq1B [Golgi] → Gq1B [cytoplasm]

135. Gt1a hs intracellular transport (GT1Atg)
   Gt1A [cytoplasm] → Gt1A [Golgi]

136. Gt1a hs intracellular transport (reversible) (GT1Atg_REV)
   Gt1A [Golgi] → Gt1A [cytoplasm]

137. HMR 7431 (HMR_7431)
   Protein-Linked Serine Residue (Glycosaminoglycan Attachment Site) [cytoplasm] → Protein-Linked Serine Residue (Glycosaminoglycan Attachment Site) [Golgi]

138. HMR 7431 (reversible) (HMR_7431_REV)
   Protein-Linked Serine Residue (Glycosaminoglycan Attachment Site) [Golgi] → Protein-Linked Serine Residue (Glycosaminoglycan Attachment Site) [cytoplasm]

139. HMR 7432 (HMR_7432)
   Protein-Linked Serine Residue (Glycosaminoglycan Attachment Site) [Golgi] → Protein-Linked Serine Residue (Glycosaminoglycan Attachment Site) [lysosome]

140. HMR 7432 (reversible) (HMR_7432_REV)
   Protein-Linked Serine Residue (Glycosaminoglycan Attachment Site) [lysosome] → Protein-Linked Serine Residue (Glycosaminoglycan Attachment Site) [Golgi]

141. HMR 8084 (HMR_8084)
   3,5-Cyclic Guanosine Monophosphate [cytoplasm] → 3,5-Cyclic Guanosine Monophosphate [Golgi]

142. HMR 8084 (reversible) (HMR_8084_REV)
   3,5-Cyclic Guanosine Monophosphate [Golgi] → 3,5-Cyclic Guanosine Monophosphate [cytoplasm]

143. HMR 8086 (HMR_8086)
   3,5-Cyclic Adenosine Monophosphate [cytoplasm] → 3,5-Cyclic Adenosine Monophosphate [Golgi]

144. HMR 8086 (reversible) (HMR_8086_REV)
   3,5-Cyclic Adenosine Monophosphate [Golgi] → 3,5-Cyclic Adenosine Monophosphate [cytoplasm]

145. HMR 9667 (HMR_9667)
   ((N-Acetyl-D-Glucosaminyl)5-(Alpha-D-Mannosyl)2-Beta-D-Mannosyl-Diacetylchitobiosyl)-L-Asparagine (Protein) [Golgi] → ((N-Acetyl-D-Glucosaminyl)5-(Alpha-D-Mannosyl)2-Beta-D-Mannosyl-Diacetylchitobiosyl)-L-Asparagine (Protein) [cytoplasm]

146. HMR 9667 (reversible) (HMR_9667_REV)
   ((N-Acetyl-D-Glucosaminyl)5-(Alpha-D-Mannosyl)2-Beta-D-Mannosyl-Diacetylchitobiosyl)-L-Asparagine (Protein) [cytoplasm] → ((N-Acetyl-D-Glucosaminyl)5-(Alpha-D-Mannosyl)2-Beta-D-Mannosyl-Diacetylchitobiosyl)-L-Asparagine (Protein) [Golgi]

147. HMR 9669 (HMR_9669)
   Core 5 [Golgi] → Core 5 [cytoplasm]

148. HMR 9669 (reversible) (HMR_9669_REV)
   Core 5 [cytoplasm] → Core 5 [Golgi]

149. HMR 9670 (HMR_9670)
   Core 7 [Golgi] → Core 7 [cytoplasm]

150. HMR 9670 (reversible) (HMR_9670_REV)
   Core 7 [cytoplasm] → Core 7 [Golgi]

151. HMR 9671 (HMR_9671)
   Core 8 [Golgi] → Core 8 [cytoplasm]

152. HMR 9671 (reversible) (HMR_9671_REV)
   Core 8 [cytoplasm] → Core 8 [Golgi]

153. Potassium transport  via proton antiport (Kt3g_EXP_1)
   Proton [Golgi] + Potassium [cytoplasm] + 2.39835 prot_Q8BLV3 [cytoplasm] → Proton [cytoplasm] + Potassium [Golgi]
   Genes: Slc9a7

154. Potassium transport  via proton antiport (reversible) (Kt3g_REV_EXP_1)
   Proton [cytoplasm] + Potassium [Golgi] + 2.39835 prot_Q8BLV3 [cytoplasm] → Proton [Golgi] + Potassium [cytoplasm]
   Genes: Slc9a7

155. Potassium transport  via proton antiport (Kt3g_EXP_2)
   Proton [Golgi] + Potassium [cytoplasm] + 1.82778 prot_A2A464 [cytoplasm] → Proton [cytoplasm] + Potassium [Golgi]
   Genes: Slc9a8

156. Potassium transport  via proton antiport (reversible) (Kt3g_REV_EXP_2)
   Proton [cytoplasm] + Potassium [Golgi] + 1.82778 prot_A2A464 [cytoplasm] → Proton [Golgi] + Potassium [cytoplasm]
   Genes: Slc9a8

157. Oagd3 hs intracellular transport (OAGD3tg)
   9-O-Acetylated Gd3 [cytoplasm] → 9-O-Acetylated Gd3 [Golgi]

158. Oagd3 hs intracellular transport (reversible) (OAGD3tg_REV)
   9-O-Acetylated Gd3 [Golgi] → 9-O-Acetylated Gd3 [cytoplasm]

159. Oagt3 hs intracellular transport (OAGT3tg)
   9-O-Acetylated Gt3 [cytoplasm] → 9-O-Acetylated Gt3 [Golgi]

160. Oagt3 hs intracellular transport (reversible) (OAGT3tg_REV)
   9-O-Acetylated Gt3 [Golgi] → 9-O-Acetylated Gt3 [cytoplasm]

161. 3'-Phosphoadenylyl sufate Golgi transport (PAPStg)
   3'-Phosphoadenylyl Sulfate [cytoplasm] + 12.0277 prot_Q3TJQ2 [cytoplasm] → 3'-Phosphoadenylyl Sulfate [Golgi]
   Genes: Slc35b2

162. 3'-Phosphoadenylyl sufate Golgi transport (reversible) (PAPStg_REV)
   3'-Phosphoadenylyl Sulfate [Golgi] + 12.0277 prot_Q3TJQ2 [cytoplasm] → 3'-Phosphoadenylyl Sulfate [cytoplasm]
   Genes: Slc35b2

163. Phosphatidate scramblase (PA_HStg)
   Phosphatidate [cytoplasm] → Phosphatidate [Golgi]

164. Phosphatidate scramblase (reversible) (PA_HStg_REV)
   Phosphatidate [Golgi] → Phosphatidate [cytoplasm]

165. Phosphatidylcholine scramblase (PCHOL_HStg)
   0.0001 Phosphatidylcholine [cytoplasm] → 0.0001 Phosphatidylcholine [Golgi]

166. Phosphatidylcholine scramblase (reversible) (PCHOL_HStg_REV)
   0.0001 Phosphatidylcholine [Golgi] → 0.0001 Phosphatidylcholine [cytoplasm]

167. Fatty Acid Intracellular Transport (Rtotaltg)
   0.0001 Total fatty acid [cytoplasm] → 0.0001 Total fatty acid [Golgi]

168. Fatty Acid Intracellular Transport (reversible) (Rtotaltg_REV)
   0.0001 Total fatty acid [Golgi] → 0.0001 Total fatty acid [cytoplasm]

169. Sgalside hs intracellular transport (SGALSIDEtg)
   Sulfatide Galactocerebroside [cytoplasm] → Sulfatide Galactocerebroside [Golgi]

170. Sgalside hs intracellular transport (reversible) (SGALSIDEtg_REV)
   Sulfatide Galactocerebroside [Golgi] → Sulfatide Galactocerebroside [cytoplasm]

171. Sphinganine Intracellular Transport (SPHGNtg)
   Sphinganine [cytoplasm] → Sphinganine [Golgi]

172. Sphinganine Intracellular Transport (reversible) (SPHGNtg_REV)
   Sphinganine [Golgi] → Sphinganine [cytoplasm]

173. Sphingosine Intracellular Transport (SPHINGStg)
   Sphingosine [cytoplasm] → Sphingosine [Golgi]

174. Sphingosine Intracellular Transport (reversible) (SPHINGStg_REV)
   Sphingosine [Golgi] → Sphingosine [cytoplasm]

175. Sphingomyelin intracellular transport (SPHMYLNtg)
   Sphingomyelin [cytoplasm] → Sphingomyelin [Golgi]

176. Sphingomyelin intracellular transport (reversible) (SPHMYLNtg_REV)
   Sphingomyelin [Golgi] → Sphingomyelin [cytoplasm]

177. Ser FSLASH Thrtg (Ser_Thrtg)
   Protein-Linked Serine Or Threonine Residue (O-Glycosylation Site) [Golgi] → Protein-Linked Serine Or Threonine Residue (O-Glycosylation Site) [lysosome]

178. Ser FSLASH Thrtg (reversible) (Ser_Thrtg_REV)
   Protein-Linked Serine Or Threonine Residue (O-Glycosylation Site) [lysosome] → Protein-Linked Serine Or Threonine Residue (O-Glycosylation Site) [Golgi]

179. UDP-Gal Golgi transport via CMP antiport (UDPGALtg)
   19.8471 prot_A0A140LHN4 [cytoplasm] + Uridine-5'-Diphosphate-D-Galactose [cytoplasm] + Uridine-5'-Monophosphate [Golgi] → Uridine-5'-Diphosphate-D-Galactose [Golgi] + Uridine-5'-Monophosphate [cytoplasm]
   Genes: Slc35a2

180. UDP-Gal Golgi transport via CMP antiport (reversible) (UDPGALtg_REV)
   19.8471 prot_A0A140LHN4 [cytoplasm] + Uridine-5'-Diphosphate-D-Galactose [Golgi] + Uridine-5'-Monophosphate [cytoplasm] → Uridine-5'-Diphosphate-D-Galactose [cytoplasm] + Uridine-5'-Monophosphate [Golgi]
   Genes: Slc35a2

181. UDPGlcA Golgi transport via UMP antiport (reversible) (UDPGLCAtg_REV)
   Uridine-5'-Diphosphate-Glucuronate [cytoplasm] + Uridine-5'-Monophosphate [Golgi] → Uridine-5'-Diphosphate-Glucuronate [Golgi] + Uridine-5'-Monophosphate [cytoplasm]

182. UDPGlcA Golgi transport via UMP antiport (UDPGLCAtg)
   Uridine-5'-Diphosphate-Glucuronate [Golgi] + Uridine-5'-Monophosphate [cytoplasm] → Uridine-5'-Diphosphate-Glucuronate [cytoplasm] + Uridine-5'-Monophosphate [Golgi]

183. UDP-Xyl Golgi transport via CMP antiport (UDPXYLtg)
   2.57236 prot_Q8CIA5 [cytoplasm] + Uridine-5'-Diphosphate-Alpha-D-Xylose [cytoplasm] + Uridine-5'-Monophosphate [Golgi] → Uridine-5'-Diphosphate-Alpha-D-Xylose [Golgi] + Uridine-5'-Monophosphate [cytoplasm]
   Genes: Slc35b4

184. UDP-Xyl Golgi transport via CMP antiport (reversible) (UDPXYLtg_REV)
   2.57236 prot_Q8CIA5 [cytoplasm] + Uridine-5'-Diphosphate-Alpha-D-Xylose [Golgi] + Uridine-5'-Monophosphate [cytoplasm] → Uridine-5'-Diphosphate-Alpha-D-Xylose [cytoplasm] + Uridine-5'-Monophosphate [Golgi]
   Genes: Slc35b4

185. UDP-GalNAc Golgi transport via CMP antiport (UGALNACtg)
   19.8471 prot_A0A140LHN4 [cytoplasm] + Uridine-5'-Diphosphate-N-Acetyl-D-Galactosamine [cytoplasm] + Uridine-5'-Monophosphate [Golgi] → Uridine-5'-Diphosphate-N-Acetyl-D-Galactosamine [Golgi] + Uridine-5'-Monophosphate [cytoplasm]
   Genes: Slc35a2

186. UDP-GalNAc Golgi transport via CMP antiport (reversible) (UGALNACtg_REV)
   19.8471 prot_A0A140LHN4 [cytoplasm] + Uridine-5'-Diphosphate-N-Acetyl-D-Galactosamine [Golgi] + Uridine-5'-Monophosphate [cytoplasm] → Uridine-5'-Diphosphate-N-Acetyl-D-Galactosamine [cytoplasm] + Uridine-5'-Monophosphate [Golgi]
   Genes: Slc35a2

187. UDP-GlcNAc Golgi transport via CMP antiport (UGLCNACtg)
   154.352 prot_Q762D5 [cytoplasm] + Uridine-5'-Diphosphate-N-Acetyl-Alpha-D-Glucosamine [cytoplasm] + Uridine-5'-Monophosphate [Golgi] → Uridine-5'-Diphosphate-N-Acetyl-Alpha-D-Glucosamine [Golgi] + Uridine-5'-Monophosphate [cytoplasm]
   Genes: Slc35d2

188. UDP-GlcNAc Golgi transport via CMP antiport (reversible) (UGLCNACtg_REV)
   154.352 prot_Q762D5 [cytoplasm] + Uridine-5'-Diphosphate-N-Acetyl-Alpha-D-Glucosamine [Golgi] + Uridine-5'-Monophosphate [cytoplasm] → Uridine-5'-Diphosphate-N-Acetyl-Alpha-D-Glucosamine [cytoplasm] + Uridine-5'-Monophosphate [Golgi]
   Genes: Slc35d2